Cardiolipin Biosynthesis CL(8:0/11:0/i-16:0/25:0) (SMP0304791)

Organism: Mus musculus
Category: Metabolite Pathway / Metabolic

Summary:
Cardiolipin (CL) is an important component of the inner mitochondrial membrane where it constitutes about 20% of the total lipid composition. It is essential for the optimal function of numerous enzymes that are involved in mitochondrial energy metabolism (Wikipedia). Cardiolipin biosynthesis occurs mainly in the mitochondria, but there also exists an alternative synthesis route for CDP-diacylglycerol that takes place in the endoplasmic reticulum. This second route may supplement this pathway. All membrane-localized enzymes are coloured dark green in the image. First, dihydroxyacetone phosphate (or glycerone phosphate) from glycolysis is used by the cytosolic enzyme glycerol-3-phosphate dehydrogenase [NAD(+)] to synthesize sn-glycerol 3-phosphate. Second, the mitochondrial outer membrane enzyme glycerol-3-phosphate acyltransferase esterifies an acyl-group to the sn-1 position of sn-glycerol 3-phosphate to form 1-acyl-sn-glycerol 3-phosphate (lysophosphatidic acid or LPA). Third, the enzyme 1-acyl-sn-glycerol-3-phosphate acyltransferase converts LPA into phosphatidic acid (PA or 1,2-diacyl-sn-glycerol 3-phosphate) by esterifying an acyl-group to the sn-2 position of the glycerol backbone. PA is then transferred to the inner mitochondrial membrane to continue cardiolipin synthesis. Fourth, magnesium-dependent phosphatidate cytidylyltransferase catalyzes the conversion of PA into CDP-diacylglycerol. Fifth, CDP-diacylglycerol--glycerol-3-phosphate 3-phosphatidyltransferase synthesizes phosphatidylglycerophosphate (PGP). Sixth, phosphatidylglycerophosphatase and protein-tyrosine phosphatase dephosphorylates PGP to form phosphatidylglycerol (PG). Last, cardiolipin synthase catalyzes the synthesis of cardiolipin by transferring a phosphatidyl group from a second CDP-diacylglycerol to PG. It requires a divalent metal cation cofactor.

References:
PMID 3027100, PMID 3755721, PMID 3015943, PMID 1721057, PMID 16682971, PMID 16141072